A KEGG organism pathway
Organism: Bacillus pumilus SH-B9 (Prokaryotes > Bacteria > Bacilli > Bacillus)
Projected from a reference pathway through KEGG orthologs, so not all of it need apply to this organism.

Reaction sequence 1 (genes listed for only part of it)
(1) L-Glutamate => 4-Aminobutanoate. Reaction R00261. No gene is listed for this step.
(2) 4-Aminobutanoate <=> Succinate semialdehyde. 4-Aminobutanoate + 2-Oxoglutarate <=> Succinate semialdehyde + L-Glutamate (R01648, EC 2.6.1.19). Catalysed by 4-aminobutyrate aminotransferase / (S)-3-amino-2-methylpropionate transaminase / 5-aminovalerate transaminase: UP12_02170.
(3) Succinate semialdehyde => Succinate. Succinate semialdehyde + NAD+ + H2O <=> Succinate + NADH + H+ (R00713, EC 1.2.1.16). Catalysed by succinate-semialdehyde dehydrogenase / glutarate-semialdehyde dehydrogenase: gabD (UP12_02180). Alternatively: Succinate semialdehyde + NADP+ + H2O <=> Succinate + NADPH + H+ (R00714, EC 1.2.1.16, 1.2.1.79). Catalysed by succinate-semialdehyde dehydrogenase / glutarate-semialdehyde dehydrogenase: gabD.

Further reactions
Acetyl-CoA <=> Acetoacetyl-CoA. 2 Acetyl-CoA <=> CoA + Acetoacetyl-CoA (R00238, EC 2.3.1.9). Catalysed by acetyl-CoA C-acetyltransferase: UP12_11955, UP12_17395.
(S)-3-Hydroxy-3-methylglutaryl-CoA => Acetoacetate + Acetyl-CoA. (S)-3-Hydroxy-3-methylglutaryl-CoA <=> Acetyl-CoA + Acetoacetate (R01360, EC 4.1.3.4). Catalysed by hydroxymethylglutaryl-CoA lyase: UP12_09135.
Acetoacetyl-CoA <=> Acetoacetate. Acetoacetyl-CoA + Acetate <=> Acetoacetate + Acetyl-CoA (R01359, EC 2.8.3.8). Catalysed by acetate CoA/acetoacetate CoA-transferase alpha subunit: UP12_03415; acetate CoA/acetoacetate CoA-transferase beta subunit: UP12_03420.
Succinate <=> Fumarate. Quinone + Succinate <=> Hydroquinone + Fumarate (R02164, EC 1.3.5.1). Catalysed by succinate dehydrogenase flavoprotein subunit: sdhA (UP12_12820); succinate dehydrogenase iron-sulfur subunit: sdhB (UP12_12815); succinate dehydrogenase cytochrome b subunit: UP12_12825.
(R)-Malate <=> Pyruvate. (R)-Malate + NAD+ <=> Pyruvate + CO2 + NADH + H+ (R00215, EC 1.1.1.83). Catalysed by tartrate dehydrogenase/decarboxylase / D-malate dehydrogenase: UP12_02350.
Pyruvate => (S)-2-Acetolactate. (S)-2-Acetolactate + CO2 <=> 2 Pyruvate (R00226, EC 2.2.1.6). Catalysed by acetolactate synthase I/II/III large subunit: UP12_12430, UP12_16925, UP12_01820; acetolactate synthase I/III small subunit: UP12_12425.
(S)-2-Acetolactate => (R)-Acetoin. (S)-2-Acetolactate <=> (R)-Acetoin + CO2 (R02948, EC 4.1.1.5). Catalysed by acetolactate decarboxylase: UP12_16930.
(R)-Acetoin <=> (R,R)-Butane-2,3-diol. (R,R)-Butane-2,3-diol + NAD+ <=> (R)-Acetoin + NADH + H+ (R02946, EC 1.1.1.4). Catalysed by (R,R)-butanediol dehydrogenase / meso-butanediol dehydrogenase / diacetyl reductase: UP12_11840.
Diacetyl => (R)-Acetoin. (R)-Acetoin + NAD+ <=> Diacetyl + NADH + H+ (R02855, EC 1.1.1.303). Catalysed by (R,R)-butanediol dehydrogenase / meso-butanediol dehydrogenase / diacetyl reductase: UP12_11840.
Butanoyl-CoA <=> Butanoylphosphate. Butanoyl-CoA + Orthophosphate <=> CoA + Butanoylphosphate (R01174, EC 2.3.1.19). Catalysed by phosphate butyryltransferase: UP12_10910.
Butanoyl-CoA <=> Butanoic acid. Butanoyl-CoA + Acetate <=> Butanoic acid + Acetyl-CoA (R01179, EC 2.8.3.8). Catalysed by acetate CoA/acetoacetate CoA-transferase alpha subunit: UP12_03415; acetate CoA/acetoacetate CoA-transferase beta subunit: UP12_03420.
Butanoic acid <=> Butanoylphosphate. ATP + Butanoic acid <=> ADP + Butanoylphosphate (R01688, EC 2.7.2.7). Catalysed by butyrate kinase: UP12_10900.
Crotonoyl-CoA <=> (S)-3-Hydroxybutanoyl-CoA. (S)-3-Hydroxybutanoyl-CoA <=> Crotonoyl-CoA + H2O (R03026, EC 4.2.1.150). Catalysed by short-chain-enoyl-CoA hydratase: UP12_09130.
(S)-3-Hydroxybutanoyl-CoA <=> Acetoacetyl-CoA. (S)-3-Hydroxybutanoyl-CoA + NAD+ <=> Acetoacetyl-CoA + NADH + H+ (R01975, EC 1.1.1.35). Catalysed by 3-hydroxyacyl-CoA dehydrogenase: UP12_15460.
(S)-3-Hydroxybutanoyl-CoA <=> Acetoacetyl-CoA. (S)-3-Hydroxybutanoyl-CoA + NADP+ <=> Acetoacetyl-CoA + NADPH + H+ (R01976, EC 1.1.1.157). Catalysed by 3-hydroxybutyryl-CoA dehydrogenase: UP12_03510, UP12_17390.
meso-2,3-Butanediol <=> (S)-Acetoin. meso-2,3-Butanediol + NAD+ <=> (S)-Acetoin + NADH + H+ (R10504, EC 1.1.1.-). Catalysed by (R,R)-butanediol dehydrogenase / meso-butanediol dehydrogenase / diacetyl reductase: UP12_11840.

This pathway is Butanoate metabolism - Bacillus pumilus SH-B9.
KEGG pathway bpus00650
Class: Metabolism > Carbohydrate metabolism
